GCA_900200035.1 (dienerlab/2026_strain_course): 5,6-dimethylbenzimidazole biosynthesis I (aerobic)
Organism: an organism or community that the file does not name
3 reactions and 4 genes.

- Riboflavin + ATP => H+ + ADP + FMN in the cytosol. ATP:riboflavin 5'-phosphotransferase (EC 2.7.1.26), encoded by FZTC01000014_1_164.
- 2 H+ + NADH + FMN => NAD + FMNH2 in the cytosol. FMNH2:NAD+ oxidoreductase (EC 1.5.1.39), encoded by FZTC01000007_1_80 or FZTC01000015_1_818 or FZTC01000015_1_905.
- 2 H+ + NADPH + FMN => NADP + FMNH2 in the cytosol. FMNH2:NADP+ oxidoreductase (EC 1.5.1.39), encoded by FZTC01000007_1_80 or FZTC01000015_1_818 or FZTC01000015_1_905.

Genes: FZTC01000014_1_164, FZTC01000007_1_80, FZTC01000015_1_818, FZTC01000015_1_905